Amino Acid Metabolism in an organism or community that the file does not name
Subsystem of SRR9220478.asm1 (Gibbons-Lab/2021_microbiome_course_data), a genome-scale metabolic model of an organism or community that the file does not name. It holds 50 reactions and 20 genes.
The model file names no subsystems; reactions are grouped by the subsystem or pathway that their identifiers have in BiGG, VMH, KEGG or MetaCyc, so a group may be only a fragment of its pathway.

1. 2 hydroxy 3 methylbutanoate dehydrogenase
   3-Methyl-2-oxobutanoate + H+ + NADH <=> 2 hydroxy 3 methyl butanoate + NAD+  (cytosol)
   Genes: k141_16_16

2. 2 hydroxy 3 methylpentanoate dehydrogenase
   (S)-3-Methyl-2-oxopentanoate + H+ + NADH <=> 2 hydroxy 3 methyl pentanoate + NAD+  (cytosol)
   Genes: k141_16_16

3. 2 methylbutanal dehydrogenase acid forming
   2 methylbutyraldehyde + H2O + NAD+ <=> 2 methyl butanoic acid + 2 H+ + NADH  (cytosol)

4. Acetolactate synthase, EC 2.2.1.6
   (S)-2-Acetolactate + Thiamine diphosphate <=> Hydroxy ethyl Thiamin diphosphate + Pyruvate  (cytosol)
   Genes: k141_39_25

5. O3-Acetyl-L-serine acetate-lyase (adding hydrogen sulfide)
   O-Acetyl-L-serine + Reduced thioredoxin + Thiosulfate => Acetate + L-Cysteine + Sulfite + Oxidized thioredoxin + H+  (cytosol)
   Genes: k141_46_149

6. Aspartate transaminase
   2-Oxoglutarate + L-Cysteine => L-Glutamate + Mercaptopyruvate  (cytosol)
   Genes: k141_39_146

7. Aminopeptidase
   Ala L glu L + H2O <=> L-Alanine + L-Glutamate  (cytosol)
   Genes: k141_48_34

8. Aminopeptidase
   Ala-Gln + H2O <=> L-Alanine + L-Glutamine  (cytosol)
   Genes: k141_48_34

9. Aminopeptidase
   Ala L asp L + H2O <=> L-Alanine + L-Aspartate  (cytosol)
   Genes: k141_48_34

10. Aminopeptidase
   H2O + H+ + Met L ala L C8H16N2O3S <=> L-Alanine + L-Methionine  (cytosol)
   Genes: k141_48_34

11. Aminopeptidase
   Ala-L-Thr-L + H2O <=> L-Alanine + L-Threonine  (cytosol)
   Genes: k141_48_34

12. Aminopeptidase
   L-alanylglycine + H2O <=> L-Alanine + Glycine  (cytosol)
   Genes: k141_48_34

13. Aminopeptidase
   Ala-Leu + H2O <=> L-Alanine + L-Leucine  (cytosol)
   Genes: k141_48_34

14. Aminopeptidase
   Ala-His + H2O <=> L-Alanine + L-Histidine  (cytosol)
   Genes: k141_48_34

15. Gly-Leu aminopeptidase
   Gly-Leu + H2O <=> Glycine + L-Leucine + H+  (cytosol)
   Genes: k141_48_34

16. Aminopeptidase
   Gly asn L + H2O <=> L-Asparagine + Glycine  (cytosol)
   Genes: k141_48_34

17. Aminopeptidase
   Gly asp L + H2O <=> L-Aspartate + Glycine  (cytosol)
   Genes: k141_48_34

18. L-Aspartate 2-oxoglutarate aminotransferase
   L-Arogenate + Oxaloacetate <=> L-Aspartate + Prephenate + H+  (cytosol)

19. Aminopeptidase
   Gly-Gln + H2O <=> L-Glutamine + Glycine  (cytosol)
   Genes: k141_48_34

20. Carbamoyl-phosphate synthase (glutamine-hydrolysing)
   2 ATP + L-Glutamine + H2O + Bicarbonate => 2 ADP + Carbamoyl phosphate + L-Glutamate + 2 H+ + Phosphate  (cytosol)
   Genes: k141_46_108 and k141_46_109

21. Ornithine carbamoyltransferase
   Carbamoyl phosphate + Ornithine <=> L-Citrulline + H+ + Phosphate  (cytosol)
   Genes: k141_40_60

22. Aminopeptidase
   Gly glu L + H2O <=> L-Glutamate + Glycine  (cytosol)
   Genes: k141_48_34

23. Ornithine transacetylase, EC 2.3.1.35
   N2-Acetyl-L-ornithine + L-Glutamate <=> N-Acetyl-L-glutamate + Ornithine  (cytosol)
   Rhea 15349, 15350; KEGG R02282; MetaNetX MNXR102221

24. Ornithine cyclodeaminase
   Ornithine => Ammonium + L-Proline  (cytosol)
   Genes: k141_8_86

25. Aminopeptidase
   Gly-Met + H2O <=> Glycine + L-Methionine  (cytosol)
   Genes: k141_48_34

26. Gly-Cys aminopeptidase
   Gly-Cys + H2O <=> L-Cysteine + Glycine + H+  (cytosol)
   Genes: k141_48_34

27. Gly-Phe aminopeptidase
   Gly-Phe + H2O <=> Glycine + L-Phenylalanine + H+  (cytosol)
   Genes: k141_48_34

28. Gly-Try aminopeptidase
   Gly-Tyr + H2O <=> Glycine + L-Tyrosine + H+  (cytosol)
   Genes: k141_48_34

29. Pyridoxal-5-phosphate synthase
   Glyceraldehyde 3-phosphate + L-Glutamine + D-Ribulose 5-phosphate => L-Glutamate + 3 H2O + H+ + Phosphate + Pyridoxal 5'-phosphate  (cytosol)

30. Phospho-threonine phosphatase
   H2O + L-Threonine O-3-phosphate <=> Phosphate + L-Threonine  (cytosol)
   Genes: k141_19_111

31. Aminopeptidase
   Gly pro L C7H12N2O3 + H2O => Glycine + H+ + L-Proline  (cytosol)
   Genes: k141_48_34

32. Aminopeptidase
   H2O + Proline-histidine-glutamine tripeptide => L-Glutamate + L-Histidine + L-Proline  (cytosol)
   Genes: k141_48_34

33. Aminopeptidase
   H2O + Lysine-glutamine-glycine tripeptide => L-Glutamate + Glycine + L-Lysine  (cytosol)
   Genes: k141_48_34

34. Aminopeptidase
   Glycine-glycine-glutamine tripeptide + H2O => L-Glutamine + 2 Glycine  (cytosol)
   Genes: k141_48_34

35. Aminopeptidase
   H2O + Serine-glutamine-glycine tripeptide => L-Glutamate + Glycine + L-Serine  (cytosol)
   Genes: k141_48_34

36. Aspartate-semialdehyde dehydrogenase
   4-Phospho-L-aspartate + NADPH + H+ <=> L-Aspartate 4-semialdehyde + NADP+ + Phosphate  (cytosol)
   Genes: k141_16_74

37. Cystathionine gamma-lyase
   O-Acetyl-L-serine + L-Homocysteine => Acetate + L-Cystathionine + H+  (cytosol)
   Genes: k141_16_87 and k141_16_88

38. 3-deoxy-D-arabino-heptulosonate 7-phosphate synthetase
   D-Erythrose 4-phosphate + H2O + Phosphoenolpyruvate => 2-Dehydro-3-deoxy-D-arabino-heptonate 7-phosphate + Phosphate  (cytosol)
   Genes: k141_16_57

39. 3-dehydroquinate synthase
   2-Dehydro-3-deoxy-D-arabino-heptonate 7-phosphate => 3-Dehydroquinate + Phosphate  (cytosol)
   Genes: k141_16_56

40. 2 oxobutanoyl coa phosphotransacetylation
   2-Methylbutanoyl-CoA + Phosphate => 2 methylbutanoyl p + CoA  (cytosol)
   Genes: k141_6_6

41. 2 methylbutanoyl p acyl kinase
   2 methylbutanoyl p + ADP => 2 methyl butanoic acid + ATP  (cytosol)
   Genes: k141_44_3

42. Isovaleryl coa phosphotransacetylation
   Isovaleryl-CoA + Phosphate => CoA + Isovaleryl phosphate  (cytosol)
   Genes: k141_6_6

43. Isovaleryl p acyl kinase
   ADP + Isovaleryl phosphate => 3 methylbutanoic acid + ATP  (cytosol)
   Genes: k141_44_3

44. Isobutyryl phosphotransacetylase
   Isobutyryl-CoA + Phosphate => CoA + Isobutyryl phosphate  (cytosol)
   Genes: k141_6_6

45. Isobutyryl p acyl kinase
   ADP + Isobutyryl phosphate => 2 methylpropanoic acid + ATP  (cytosol)
   Genes: k141_44_3

46. 2 methylpropanoic acid transport H symport
   2 methylpropanoic acid [cytosol] + H+ [cytosol] <=> 2 methylpropanoic acid [extracellular space] + H+ [extracellular space]

47. Shikimate kinase
   ATP + Shikimate => ADP + Shikimate 5-phosphate + H+  (cytosol)
   Genes: k141_16_52

48. 3-phosphoshikimate 1-carboxyvinyltransferase
   Phosphoenolpyruvate + Shikimate 5-phosphate <=> 5-O-(1-Carboxyvinyl)-3-phosphoshikimate + Phosphate  (cytosol)
   Genes: k141_16_53

49. Chorismate synthase
   5-O-(1-Carboxyvinyl)-3-phosphoshikimate => Chorismate + Phosphate  (cytosol)
   Genes: k141_16_55

50. Threonine synthase
   H2O + O-Phospho-L-homoserine => Phosphate + L-Threonine  (cytosol)

Genes: k141_16_16, k141_44_3, k141_39_25, k141_46_149, k141_48_34, k141_16_74, k141_39_146, k141_46_108, k141_46_109, k141_16_55, k141_16_87, k141_16_88, k141_16_57, k141_16_56, k141_40_60, k141_8_86, k141_16_53, k141_6_6, k141_19_111, k141_16_52